One subsystem of AGORA2 Cutibacterium acnes HL045PA1, a genome-scale metabolic model of Cutibacterium acnes HL045PA1, version 2.01: 20 reactions and 9 genes.

- 2-Demethylmenaquinol 8 + S-Adenosyl-L-methionine -> S-Adenosyl-L-homocysteine + proton + Menaquinol 8 in the cytosol. S-adenosylmethione:2-demthylmenaquinole methyltransferase (menaquinone 8) (EC 2.1.1.163), no gene assigned.
- 2-Demethylmenaquinone 8 + S-Adenosyl-L-methionine <-> S-Adenosyl-L-homocysteine + proton + Menaquinone 8 in the cytosol. S-adenosylmethione:2-demthylmenaquinone methyltransferase (menaquinone 8), encoded by 765068.3.1116.peg.
- chorismate -> 4-hydroxybenzoate + Pyruvate in the cytosol. Chorismate pyruvate lyase (EC 4.1.3.40), no gene assigned.
- 4-hydroxybenzoate + all-trans-Octaprenyl diphosphate -> 3-Octaprenyl-4-hydroxybenzoate + Diphosphate in the cytosol. Hydroxybenzoate octaprenyltransferase (EC 2.5.1.39), no gene assigned.
- 3-Octaprenyl-4-hydroxybenzoate + proton -> 2-Octaprenylphenol + Carbon dioxide in the cytosol. Octaprenyl-hydroxybenzoate decarboxylase (EC 4.1.1.-), no gene assigned.
- 2-Octaprenylphenol + 2 ATP + 3 Water + Nicotinamide adenine dinucleotide -> 2-Octaprenyl-6-hydroxyphenol + 2 ADP + 3 proton + Nicotinamide adenine dinucleotide - reduced + 2 hydrogenphosphate in the cytosol. 2-Octaprenylphenol hydroxylase (anaerobic), no gene assigned.
- 2-Octaprenyl-6-hydroxyphenol + S-Adenosyl-L-methionine -> 2-Octaprenyl-6-methoxyphenol + S-Adenosyl-L-homocysteine + proton in the cytosol. 2-octaprenyl-6-hydroxyphenol methylase (EC 2.1.1.222, 2.1.1.64), no gene assigned.
- 2-Octaprenyl-6-methoxyphenol + 2 ATP + 3 Water + Nicotinamide adenine dinucleotide -> 2-Octaprenyl-6-methoxy-1,4-benzoquinol + 2 ADP + 3 proton + Nicotinamide adenine dinucleotide - reduced + 2 hydrogenphosphate in the cytosol. 2-octaprenyl-6-methoxyphenol hydroxylase (anaerobic) (EC 1.14.13.-), no gene assigned.
- 2-Octaprenyl-6-methoxy-1,4-benzoquinol + S-Adenosyl-L-methionine -> 2-Octaprenyl-3-methyl-6-methoxy- 1,4-benzoquinol + S-Adenosyl-L-homocysteine + proton in the cytosol. 2-Octaprenyl-6-methoxy-benzoquinol methylase (EC 2.1.1.201), no gene assigned.
- 2-Octaprenyl-3-methyl-6-methoxy- 1,4-benzoquinol + 2 ATP + 3 Water + Nicotinamide adenine dinucleotide -> 2-Octaprenyl-3-methyl-5-hydroxy-6-methoxy-1,4-benzoquinol + 2 ADP + 3 proton + Nicotinamide adenine dinucleotide - reduced + 2 hydrogenphosphate in the cytosol. 2-Octaprenyl-3-methyl-6-methoxy-1,4-benzoquinol hydroxylase (anaerobic) (EC 1.14.13.-), no gene assigned.
- 2-Octaprenyl-3-methyl-5-hydroxy-6-methoxy-1,4-benzoquinol + S-Adenosyl-L-methionine -> S-Adenosyl-L-homocysteine + proton + Ubiquinol-8 in the cytosol. 3-Dimethylubiquinonol 3-methyltransferase (EC 2.1.1.64), no gene assigned.
- chorismate <-> Isochorismate in the cytosol. isochorismate synthase (EC 5.4.99.6), encoded by 765068.3.1762.peg.
- 2-Oxoglutarate + proton + Isochorismate -> 2-Succinyl-5-enolpyruvyl-6-hydroxy-3-cyclohexene-1-carboxylate + Carbon dioxide in the cytosol. 2-succinyl-5-enolpyruvyl-6-hydroxy-3-cyclohexene-1-carboxylic-acid synthase (EC 2.2.1.9), encoded by 765068.3.1761.peg.
- 2-Succinyl-5-enolpyruvyl-6-hydroxy-3-cyclohexene-1-carboxylate -> 2-Succinyl-6-hydroxy-2,4-cyclohexadiene-1-carboxylate + Pyruvate in the cytosol. 2-succinyl-6-hydroxy-2,4-cyclohexadiene-1-carboxylate synthase (EC 4.2.99.20), no gene assigned.
- 2-Succinyl-6-hydroxy-2,4-cyclohexadiene-1-carboxylate -> Water + o-Succinylbenzoate in the cytosol. O-succinylbenzoate-CoA synthase (EC 4.2.1.-), encoded by 765068.3.1760.peg.
- ATP + Coenzyme A + o-Succinylbenzoate -> AMP + Diphosphate + O-Succinylbenzoyl-CoA in the cytosol. o-succinylbenzoate-CoA ligase (EC 6.2.1.26), encoded by 765068.3.1765.peg.
- proton + O-Succinylbenzoyl-CoA -> 1,4-Dihydroxy-2-naphthoyl-CoA + Water in the cytosol. 1,4-dihydroxy-2-naphthoyl-CoA synthase, encoded by HMPREF9566_RS03315.
- 1,4-Dihydroxy-2-naphthoyl-CoA + Water -> Coenzyme A + 1,4-Dihydroxy-2-naphthoate + proton in the cytosol. 1,4-dihydroxy-2-naphthoyl-CoA hydrolase, encoded by 765068.3.1638.peg.
- 1,4-Dihydroxy-2-naphthoate + all-trans-Octaprenyl diphosphate -> 2-Demethylmenaquinone 8 + Carbon dioxide + proton + Diphosphate in the cytosol. 1,4-dihydroxy-2-naphthoate octaprenyltransferase, encoded by 765068.3.1108.peg.
- O-Succinylbenzoyl-CoA -> Coenzyme A + 1,4-Dihydroxy-2-naphthoate in the cytosol. naphthoate synthase (EC 4.1.3.36), encoded by 765068.3.1766.peg.

Subsystem: Ubiquinone and other terpenoid-quinone biosynthesis